Pathway: Carotenoid biosynthesis - Synechococcus sp. WH 8103
KEGG pathway synw00906
Organism: Synechococcus sp. WH 8103 (Prokaryotes > Bacteria > Cyanobacteriota > Synechococcus)
Derived from the reference map by orthology, which does not show that the pathway is active here.
Class: Metabolism > Metabolism of terpenoids and polyketides

Lycopene biosynthesis, geranylgeranyl-PP => lycopene (module M00097, complete in this genome)
(1) Geranylgeranyl diphosphate => Prephytoene diphosphate. 2 Geranylgeranyl diphosphate <=> Diphosphate + Prephytoene diphosphate (R02065, EC 2.5.1.32). Catalysed by 15-cis-phytoene synthase: crtB (SynWH8103_02593).
(2) Prephytoene diphosphate => 15-cis-Phytoene. Prephytoene diphosphate <=> Diphosphate + 15-cis-Phytoene (R04218, EC 2.5.1.32). Catalysed by 15-cis-phytoene synthase: crtB.
(3) 15-cis-Phytoene => 15,9'-dicis-Phytofluene. 15-cis-Phytoene + Plastoquinone <=> 15,9'-dicis-Phytofluene + Plastoquinol (R09653, EC 1.3.5.5). Catalysed by 15-cis-phytoene desaturase: pds (SynWH8103_02594).
(4) 15,9'-dicis-Phytofluene => 9,15,9'-tricis-zeta-Carotene. 15,9'-dicis-Phytofluene + Plastoquinone <=> 9,15,9'-tricis-zeta-Carotene + Plastoquinol (R09654, EC 1.3.5.5). Catalysed by 15-cis-phytoene desaturase: pds.
(5) 9,15,9'-tricis-zeta-Carotene <=> 9,9'-dicis-zeta-Carotene (R09655, EC 5.2.1.12). Catalysed by zeta-carotene isomerase: Z-ISO (SynWH8103_02598).
(6) 9,9'-dicis-zeta-Carotene => 7,9,9'-tricis-Neurosporene. 9,9'-dicis-zeta-Carotene + Quinone <=> 7,9,9'-tricis-Neurosporene + Hydroquinone (R09656, EC 1.3.5.6). Catalysed by zeta-carotene desaturase: zds (SynWH8103_02544).
(7) 7,9,9'-tricis-Neurosporene => 7,9,7',9'-tetracis-Lycopene. 7,9,9'-tricis-Neurosporene + Quinone <=> 7,9,7',9'-tetracis-Lycopene + Hydroquinone (R09658, EC 1.3.5.6). Catalysed by zeta-carotene desaturase: zds.
(8) 7,9,7',9'-tetracis-Lycopene <=> Lycopene (R07512, EC 5.2.1.13). Catalysed by prolycopene isomerase: crtH (SynWH8103_01032).
(9) From the product of step 2: 15-cis-Phytoene => all-trans-Phytofluene. Reaction R09692. No gene is listed for this step.
(10) all-trans-Phytofluene => all-trans-zeta-Carotene. all-trans-Phytofluene + Acceptor <=> all-trans-zeta-Carotene + Reduced acceptor (R04787, EC 1.3.5.5). Catalysed by 15-cis-phytoene desaturase: pds.
(11) all-trans-zeta-Carotene => all-trans-Neurosporene. all-trans-zeta-Carotene + Reduced acceptor + Oxygen <=> all-trans-Neurosporene + 2 H2O + Acceptor (R04798, EC 1.3.5.6). Catalysed by zeta-carotene desaturase: zds.
(12) all-trans-Neurosporene => Lycopene. all-trans-Neurosporene + Reduced acceptor + Oxygen <=> Lycopene + Acceptor + 2 H2O (R04800, EC 1.3.5.6). Catalysed by zeta-carotene desaturase: zds.

Zeaxanthin biosynthesis, lycopene => beta-carotene => zeaxanthin (module M01045, complete in this genome)
(1) Lycopene <=> gamma-Carotene (R05341, EC 5.5.1.19). Catalysed by lycopene beta-cyclase: crtL-b (SynWH8103_00830).
(2) gamma-Carotene <=> beta-Carotene (R03824, EC 5.5.1.19). Catalysed by lycopene beta-cyclase: crtL-b.
(3) beta-Carotene => beta-Cryptoxanthin. beta-Carotene + 2 Reduced ferredoxin + H+ + Oxygen <=> beta-Cryptoxanthin + 2 Oxidized ferredoxin + H2O (R07558, EC 1.14.13.-). Catalysed by beta-carotene hydroxylase: crtR (SynWH8103_00316).
(4) beta-Cryptoxanthin => Zeaxanthin. beta-Cryptoxanthin + 2 Reduced ferredoxin + H+ + Oxygen <=> Zeaxanthin + 2 Oxidized ferredoxin + H2O (R07559, EC 1.14.13.-). Catalysed by beta-carotene hydroxylase: crtR.

Further reactions
delta-Carotene <=> alpha-Carotene (R06962, EC 5.5.1.19). Catalysed by lycopene beta-cyclase: crtL-b.
beta-Carotene => Echinenone. beta-Carotene + 2 Reduced acceptor + 2 Oxygen <=> Echinenone + 2 Acceptor + 3 H2O (R05345, EC 1.14.99.63). Catalysed by beta-carotene/zeaxanthin 4-ketolase: SynWH8103_01530.
Echinenone => Canthaxanthin. Echinenone + 2 Reduced acceptor + 2 Oxygen <=> Canthaxanthin + 2 Acceptor + 3 H2O (R07563, EC 1.14.99.63). Catalysed by beta-carotene/zeaxanthin 4-ketolase: SynWH8103_01530.
Prephytoene diphosphate => 15-cis-Phytoene. Prephytoene diphosphate <=> all-trans-Phytoene + Diphosphate (R07270, EC 2.5.1.32). Catalysed by 15-cis-phytoene synthase: crtB.
15-cis-Phytoene => all-trans-Phytofluene. all-trans-Phytoene + Acceptor <=> all-trans-Phytofluene + Reduced acceptor (R04786, EC 1.3.5.5). Catalysed by 15-cis-phytoene desaturase: pds.
all-trans-Neurosporene <=> beta-Zeacarotene (R04801, EC 5.5.1.19). Catalysed by lycopene beta-cyclase: crtL-b.
beta-Zeacarotene <=> 7,8-Dihydro-beta-carotene (R07856, EC 5.5.1.19). Catalysed by lycopene beta-cyclase: crtL-b.
(2'S)-Deoxymyxol 2'-alpha-L-fucoside <=> (3R,2'S)-Myxol 2'-alpha-L-fucoside (R07556, EC 1.14.13.-). Catalysed by beta-carotene hydroxylase: crtR.
(3R,2'S)-Myxol 2'-alpha-L-fucoside => (3S,2'S)-4-Ketomyxol 2'-alpha-L-fucoside. (3R,2'S)-Myxol 2'-alpha-L-fucoside + 2 Reduced acceptor + 2 Oxygen <=> (3S,2'S)-4-Ketomyxol 2'-alpha-L-fucoside + 2 Acceptor + 3 H2O (R07557, EC 1.14.99.64). Catalysed by beta-carotene/zeaxanthin 4-ketolase: SynWH8103_01530.
(2'S)-Deoxymyxol 2'-(2,4-di-O-methyl-alpha-L-fucoside) <=> (3R,2'S)-Myxol 2'-(2,4-di-O-methyl-alpha-L-fucoside) (R07554, EC 1.14.13.-). Catalysed by beta-carotene hydroxylase: crtR.
Echinenone => 3'-Hydroxyechinenone. Echinenone + 2 Reduced ferredoxin + H+ + Oxygen <=> 3'-Hydroxyechinenone + 2 Oxidized ferredoxin + H2O (R07561, EC 1.14.13.-). Catalysed by beta-carotene hydroxylase: crtR.
3'-Hydroxyechinenone => Phoenicoxanthin. 3'-Hydroxyechinenone + 2 Reduced acceptor + 2 Oxygen <=> Phoenicoxanthin + 2 Acceptor + 3 H2O (R07566, EC 1.14.99.64). Catalysed by beta-carotene/zeaxanthin 4-ketolase: SynWH8103_01530.
Adonixanthin => Astaxanthin. Adonixanthin + 2 Reduced acceptor + 2 Oxygen <=> Astaxanthin + 2 Acceptor + 3 H2O (R07573, EC 1.14.99.64). Catalysed by beta-carotene/zeaxanthin 4-ketolase: SynWH8103_01530.
3-Hydroxyechinenone => Phoenicoxanthin. 3-Hydroxyechinenone + 2 Reduced acceptor + 2 Oxygen <=> Phoenicoxanthin + 2 Acceptor + 3 H2O (R07567, EC 1.14.99.63). Catalysed by beta-carotene/zeaxanthin 4-ketolase: SynWH8103_01530.
Zeaxanthin => Adonixanthin. Zeaxanthin + 2 Reduced acceptor + 2 Oxygen <=> Adonixanthin + 2 Acceptor + 3 H2O (R07571, EC 1.14.99.64). Catalysed by beta-carotene/zeaxanthin 4-ketolase: SynWH8103_01530.
beta-Cryptoxanthin => 3'-Hydroxyechinenone. beta-Cryptoxanthin + 2 Reduced acceptor + 2 Oxygen <=> 3'-Hydroxyechinenone + 2 Acceptor + 3 H2O (R07564, EC 1.14.99.63). Catalysed by beta-carotene/zeaxanthin 4-ketolase: SynWH8103_01530.
beta-Cryptoxanthin => 3-Hydroxyechinenone. beta-Cryptoxanthin + 2 Reduced acceptor + 2 Oxygen <=> 3-Hydroxyechinenone + 2 Acceptor + 3 H2O (R07565, EC 1.14.99.64). Catalysed by beta-carotene/zeaxanthin 4-ketolase: SynWH8103_01530.

Modules complete in this genome
Lycopene biosynthesis, geranylgeranyl-PP => lycopene (M00097)
Zeaxanthin biosynthesis, lycopene => beta-carotene => zeaxanthin (M01045)
